MYb535 (Mvgnu/glyclact): Pyruvate metabolism
Organism: an organism or community that the file does not name
13 reactions and 23 genes.
The model file names no subsystems; reactions are grouped by the subsystem or pathway that their identifiers have in BiGG, VMH, KEGG or MetaCyc, so a group may be only a fragment of its pathway.

1. Acetate kinase (ACKr), EC 2.7.2.1, 2.7.2.15
   Acetate + ATP ⇌ Acetyl phosphate + ADP  (cytosol)
   Genes: OHGILKNJ_00772 or OHGILKNJ_03993

2. Phosphotransacetylase (PTAr), EC 2.3.1.8
   Acetyl-CoA + Phosphate ⇌ Acetyl phosphate + CoA  (cytosol)
   Genes: OHGILKNJ_00771

3. Acetyl-CoA synthetase (ACS), EC 6.2.1.1
   Acetate + ATP + CoA → Acetyl-CoA + AMP + Diphosphate  (cytosol)
   Genes: OHGILKNJ_00147

4. Acetaldehyde dehydrogenase (acetylating) (ACALD), EC 1.2.1.10
   Acetaldehyde + CoA + NAD+ ⇌ Acetyl-CoA + H+ + NADH  (cytosol)
   Genes: OHGILKNJ_02572 or OHGILKNJ_03899

5. (S)-Malate:(acceptor) oxidoreductase (DMALRED), EC 1.1.5.4
   FAD + L-Malate → FADH2 + Oxaloacetate  (cytosol)
   Genes: OHGILKNJ_01377 or OHGILKNJ_03569 or OHGILKNJ_03570

6. Oxaloacetate decarboxylase (OAADC), EC 1.1.1.38, 1.1.1.40, 4.1.1.3
   H+ + Oxaloacetate → CO2 + Pyruvate  (cytosol)
   Genes: OHGILKNJ_03994

7. D-lactate dehydrogenase (LDH_D), EC 1.1.1.28
   D-Lactate + NAD+ ⇌ H+ + NADH + Pyruvate  (cytosol)
   Genes: OHGILKNJ_00169 or OHGILKNJ_02787 or OHGILKNJ_03849

8. Pyruvate formate lyase (PFL), EC 2.3.1.54
   CoA + Pyruvate → Acetyl-CoA + Formate  (cytosol)
   Genes: OHGILKNJ_00493 or OHGILKNJ_02902 or (OHGILKNJ_00493 and OHGILKNJ_02902) or (OHGILKNJ_02902 and OHGILKNJ_02903) or (OHGILKNJ_00493 and OHGILKNJ_02902 and OHGILKNJ_02903)

9. Pyruvate flavodoxin oxidoreductase (PFOR), EC 1.2.7.-, 1.2.7.1
   CoA + Flavodoxin (oxidized) - obsolete + H+ + Pyruvate → Acetyl-CoA + CO2 + Flavodoxin (reduced) - obsolete  (cytosol)
   Genes: OHGILKNJ_01265 or OHGILKNJ_02661

10. Pyruvate decarboxylase (PYRDC), EC 4.1.1.1
   H+ + Pyruvate → Acetaldehyde + CO2  (cytosol)
   Genes: OHGILKNJ_00675

11. Alcohol dehydrogenase  reverse rxn  acetaldehyde   ethanol (ALCD2ir), EC 1.1.1.1, 1.1.1.71
   Acetaldehyde + H+ + NADH ⇌ Ethanol + NAD+  (cytosol)
   Genes: OHGILKNJ_02572 or OHGILKNJ_03580

12. Alcohol dehydrogenase (ethanol) (ALCD2x), EC 1.1.1.1, 1.1.1.71
   Ethanol + NAD+ ⇌ Acetaldehyde + H+ + NADH  (cytosol)
   Genes: OHGILKNJ_02572 or OHGILKNJ_03580 or OHGILKNJ_03899 or OHGILKNJ_04407 or OHGILKNJ_04527

13. Sodium transport out via ABC system (NAabcO), EC 3.6.3.15, 3.6.3.7
   ATP [cytosol] + H2O [cytosol] + Sodium [cytosol] → ADP [cytosol] + H+ [cytosol] + Sodium [extracellular space] + Phosphate [cytosol]
   Genes: OHGILKNJ_04508

Genes: OHGILKNJ_02572, OHGILKNJ_03899, OHGILKNJ_00772, OHGILKNJ_03993, OHGILKNJ_00147, OHGILKNJ_03580, OHGILKNJ_04407, OHGILKNJ_04527, OHGILKNJ_01377, OHGILKNJ_03569, OHGILKNJ_03570, OHGILKNJ_00169, OHGILKNJ_02787, OHGILKNJ_03849, OHGILKNJ_04508, OHGILKNJ_03994, OHGILKNJ_00493, OHGILKNJ_02902, OHGILKNJ_02903, OHGILKNJ_01265, OHGILKNJ_02661, OHGILKNJ_00771, OHGILKNJ_00675